AGORA2 Enterococcus faecalis UAA904: Pentose phosphate pathway
Organism: Enterococcus faecalis UAA904
21 reactions and 17 genes.

reaction | equation | compartment | EC | gene rule | PMID
Deoxyribokinase | ATP + 2-deoxy-D-ribose -> 2-deoxy-D-ribose 5-phosphate(2-) + ADP + H+ | cytosol | 2.7.1.15 | SCM_RS15545 | -
2-Deoxy-D-ribose-5-phosphate acetaldehyde-lyase | 2-deoxy-D-ribose 5-phosphate(2-) <-> Acetaldehyde + Glyceraldehyde 3-phosphate | cytosol | 4.1.2.4 | SCM_RS04220 | -
Transaldolase | Glyceraldehyde 3-phosphate + Sedoheptulose 7-phosphate <-> D-Erythrose 4-phosphate + D-Fructose 6-phosphate | cytosol | 2.2.1.2 | 1157373.3.15_41.peg | -
Sedoheptulose 1,7-bisphosphate D-glyceraldehyde-3-phosphate-lyase | Sedoheptulose 1,7-bisphosphate <-> Dihydroxyacetone phosphate + D-Erythrose 4-phosphate | cytosol | 4.1.2.13 | SCM_RS09120 | -
Transketolase | D-Erythrose 4-phosphate + D-xylulose 5-phosphate(2-) <-> D-Fructose 6-phosphate + Glyceraldehyde 3-phosphate | cytosol | 2.2.1.1 | 1157373.3.1472_42.peg | -
Transketolase | alpha-D-Ribose 5-phosphate + D-xylulose 5-phosphate(2-) <-> Glyceraldehyde 3-phosphate + Sedoheptulose 7-phosphate | cytosol | 2.2.1.1 | 1157373.3.1472_42.peg | -
ATPSedoheptulose 7-phosphate 1-phosphotransferase | ATP + Sedoheptulose 7-phosphate -> ADP + H+ + Sedoheptulose 1,7-bisphosphate | cytosol | 2.7.1.11 | SCM_RS07860 | -
2-Deoxy-D-Ribose 1-Phosphate 1, 5-Phosphomutase Ec:5.4.2.7 | 2-Deoxy-D-ribose 1-phosphate <-> 2-deoxy-D-ribose 5-phosphate(2-) | cytosol | 5.4.2.7 | SCM_RS04260 | -
beta-D-Glucose-6-phosphateNADP+ 1-oxoreductase | beta-D-glucose 6-phosphate + NADP+ <-> 6-phospho-D-glucono-1,5-lactone + H+ + NADPH | cytosol | 1.1.1.49 | 1157373.3.854_46.peg | -
6-Phosphogluconolactonase | 6-phospho-D-glucono-1,5-lactone + H2O -> 6-Phospho-D-gluconate + H+ | cytosol | 3.1.1.31 | 1157373.3.1747_32.peg | -
6-phosphogluconate dehydratase | 6-Phospho-D-gluconate -> 2-Dehydro-3-deoxy-D-gluconate 6-phosphate + H2O | cytosol | 4.2.1.12 | - | -
2-dehydro-3-deoxy-phosphogluconate aldolase | 2-Dehydro-3-deoxy-D-gluconate 6-phosphate -> Glyceraldehyde 3-phosphate + Pyruvate | cytosol | 4.1.2.14 | - | -
Phosphogluconate Dehydrogenase | 6-Phospho-D-gluconate + NADP+ -> CO2 + NADPH + D-ribulose 5-phosphate(2-) | cytosol | 1.1.1.351, 1.1.1.44 | 1157373.3.2570_18.peg or 1157373.3.899_18.peg | -
Ribulose 5-Phosphate 3-Epimerase | D-ribulose 5-phosphate(2-) <-> D-xylulose 5-phosphate(2-) | cytosol | 5.1.3.1 | SCM_RS10495 or SCM_RS16265 | -
Ribose-5-Phosphate Isomerase | alpha-D-Ribose 5-phosphate <-> D-ribulose 5-phosphate(2-) | cytosol | 5.3.1.6 | SCM_RS04310 | -
glucose 6-phosphate dehydrogenase | D-Glucose 6-phosphate + NADP+ -> 6-phospho-D-glucono-1,5-lactone + H+ + NADPH | cytosol | - | 1157373.3.854_46.peg | -
Glucose dehydrogenase (ubiquinone-8 as acceptor) | D-glucose [extracellular space] + H2O [extracellular space] + Ubiquinone-8 [cytosol] -> D-gluconate [extracellular space] + H+ [extracellular space] + Ubiquinol-8 [cytosol] | several | - | - | -
gluconokinase | ATP + D-gluconate -> 6-Phospho-D-gluconate + ADP + H+ | cytosol | 2.7.1.12 | SCM_RS16730 | -
Phosphopentomutase | alpha-D-Ribose 1-phosphate <-> alpha-D-Ribose 5-phosphate | cytosol | 5.4.2.-, 5.4.2.2, 5.4.2.7 | SCM_RS04260 | -
Phosphoribosylpyrophosphate Synthetase | ATP + alpha-D-Ribose 5-phosphate <-> AMP + H+ + 5-Phospho-alpha-D-ribose 1-diphosphate | cytosol | 2.7.6.1 | SCM_RS16450 or SCM_RS12640 | -
Ribokinase | ATP + D-ribose -> ADP + H+ + alpha-D-Ribose 5-phosphate | cytosol | 2.7.1.15 | SCM_RS15545 | -